A KEGG organism pathway
Organism: Shigella boydii Sb227 (serotype 4) (Prokaryotes > Bacteria > Enterobacteria > Shigella)
The steps and any description are KEGG's general ones. This genome's genes are matched to them by orthology.

## Reactions
- Palmitoyl-CoA => Hexadecanoic acid. Palmitoyl-CoA + H2O <=> CoA + Hexadecanoic acid (R01274, EC 3.1.2.2, 3.1.2.20, 3.1.2.-). Catalysed by acyl-CoA thioesterase I: tesA (SBO_0397); acyl-CoA thioesterase II: tesB (SBO_0347); acyl-CoA thioesterase: yciA (SBO_1812).

Name of this pathway: Biosynthesis of unsaturated fatty acids - Shigella boydii Sb227 (serotype 4)
KEGG pathway sbo01040
Class: Metabolism > Lipid metabolism
